bin2_SPAdes_re-assembly_contigs.fa_assembly.RAST.mdl (vicru93/Community-scale-metabolic-modelling-in-AD): genome-scale metabolic model of an organism or community that the file does not name
File bin2_SPAdes_re-assembly_contigs.fa_assembly.RAST.mdl.xml in the GitHub repository vicru93/Community-scale-metabolic-modelling-in-AD.

The model has 876 reactions, 864 metabolites and 977 genes. Metabolites by compartment: cytosol 794, extracellular space 70.
The model file names no subsystems; reactions are grouped by the subsystem or pathway that their identifiers have in BiGG, VMH, KEGG or MetaCyc, so a group may be only a fragment of its pathway.

Subsystems (reactions, genes):
- Reactions with no subsystem: 79, 255
- Exchange and demand reactions: 72, 0
- Purine metabolism: 56, 61
- Pyrimidine metabolism: 54, 61
- Fatty acid biosynthesis: 35, 37
- Glycerophospholipid metabolism: 31, 18
- Transport: 28, 46
- Arginine and proline metabolism: 21, 27
- Glycine, serine and threonine metabolism: 19, 30
- Porphyrin and chlorophyll metabolism: 19, 5
- Galactose metabolism: 17, 36
- Transport, Inner Membrane: 16, 17
- Nicotinate and nicotinamide metabolism: 16, 27
- Glycolysis / Gluconeogenesis: 15, 32
- Histidine metabolism: 15, 23
- Alanine, aspartate and glutamate metabolism: 15, 40
- Valine, leucine and isoleucine biosynthesis: 13, 14
- Cysteine and methionine metabolism: 13, 14
- Folate biosynthesis: 12, 15
- Pentose and glucuronate interconversions: 12, 17
- Terpenoid backbone biosynthesis: 12, 12
- Lipopolysaccharide biosynthesis: 12, 26
- Phenylalanine, tyrosine and tryptophan biosynthesis: 12, 18
- Transport, extracellular: 12, 15
- One carbon pool by folate: 10, 14
- Lysine biosynthesis: 10, 11
- Ubiquinone and other terpenoid-quinone biosynthesis: 10, 2
- Peptidoglycan biosynthesis: 8, 11
- Alternate Carbon Metabolism: 8, 29
- Pentose phosphate pathway: 8, 16
- Amino sugar and nucleotide sugar metabolism: 8, 6
- Starch and sucrose metabolism: 7, 31
- Murein Recycling: 7, 8
- Fatty acid elongation: 7, 2
- Cell Envelope Biosynthesis: 7, 10
- Propanoate metabolism: 7, 12
- Cofactor and Prosthetic Group Biosynthesis: 7, 2
- Transport, Outer Membrane Porin: 7, 4
- biotin biosynthesis I: 7, 17
- Vitamin B6 metabolism: 6, 10
- Valine, leucine and isoleucine degradation: 6, 10
- Streptomycin biosynthesis: 5, 12
- Pantothenate and CoA biosynthesis: 5, 7
- Fructose and mannose metabolism: 5, 9
- Pyruvate metabolism: 5, 9
- superpathway of chorismate metabolism: 4, 3
- Methane metabolism: 4, 6
- Inorganic Ion Transport and Metabolism: 4, 7
- Lysine degradation: 4, 10
- Oxidative Phosphorylation: 3, 6
- Glycerolipid metabolism: 3, 5
- Citrate cycle (TCA cycle): 3, 11
- Carbon fixation in photosynthetic organisms: 3, 6
- D-Glutamine and D-glutamate metabolism: 3, 8
- Glutathione metabolism: 3, 7
- D-Alanine metabolism: 3, 9
- Thiamine metabolism: 3, 6
- Amino Acid Metabolism: 2, 3
- Purine and Pyrimidine Biosynthesis: 2, 4
- Phenylalanine metabolism: 2, 3
- Riboflavin metabolism: 2, 1
- Lipoic acid metabolism: 2, 2
- Murein Biosynthesis: 2, 4
- Biotin metabolism: 2, 1
- Butanoate metabolism: 2, 12
- Nitrogen metabolism: 2, 2
- Citric Acid Cycle: 2, 4
- Glyoxylate and dicarboxylate metabolism: 2, 4
- Tryptophan metabolism: 2, 2
- Fatty acid activation: 2, 8
- aerobic respiration I (cytochrome c): 2, 8
- long-chain fatty acid activation: 2, 8
- Nucleotide Salvage Pathway: 2, 2
- molybdenum cofactor biosynthesis: 2, 4
- superpathway of (Kdo)2-lipid A biosynthesis: 1, 2
- Taurine and hypotaurine metabolism: 1, 2
- Fatty Acid Degradation: 1, 2
- Selenoamino acid metabolism: 1, 2
- Transport, periplasmatic: 1, 2
- poly(ribitol phosphate) wall teichoic acid biosynthesis I (B. subtilis): 1, 2
- Peptidoglycan Metabolism: 1, 2
- superoxide radicals degradation: 1, 4
- Transport, Vacuolar: 1, 2
- rubber biosynthesis: 1, 2
- Cysteine Metabolism: 1, 2
- Methionine Metabolism: 1, 2
- superpathway of methylglyoxal degradation: 1, 2
- Sulfur metabolism: 1, 2
- hydrogen oxidation III (anaerobic, NADP): 1, 2
- Selenocompound metabolism: 1, 2
- Carbon fixation pathways in prokaryotes: 1, 4
- trehalose biosynthesis I: 1, 1
- Nucleotide Metabolism: 1, 2
- beta-Alanine metabolism: 1, 2
- Aminobenzoate degradation: 1, 4
- superpathway of histidine, purine, and pyrimidine biosynthesis: 1, 2
- 9-decynoate biosynthesis: 1, 6
- muropeptide degradation: 1, 2
- sedoheptulose bisphosphate bypass: 1, 2
- Sphingolipid metabolism: 1, 2
- thiazole biosynthesis II (aerobic bacteria): 1, 2
- S-methyl-5'-thioadenosine degradation III: 1, 1
- superpathway of branched chain amino acid biosynthesis: 1, 2
- bis(tungstenpterin) cofactor biosynthesis: 1, 2
- Transport, Mitochondrial: 1, 3
- ATP biosynthesis: 1, 12
- methylerythritol phosphate pathway I: 1, 2
- UDP-N-acetyl-beta-L-fucosamine biosynthesis: 1, 2
- Entner-Doudoroff pathway III (semi-phosphorylative): 1, 2
- thioredoxin pathway: 1, 2
- glycogen degradation I: 1, 2
- thiazole component of thiamine diphosphate biosynthesis I: 1, 1
- Transport, Peroxisomal: 1, 0
- aminopropanol phosphate biosynthesis II: 1, 0
- Transport, Nuclear: 1, 0
- L-lysine degradation VII: 1, 0
- L-lysine biosynthesis I: 1, 0
- Teichoic acid biosynthesis: 1, 0
- superpathway of phospholipid biosynthesis I (bacteria): 1, 0
- ophiobolin F biosynthesis: 1, 0

Biomass reaction GramNegativeBiomass: 0.0121667 DNA + 0.544167 Protein + 0.191167 mRNA + 0.00160004 CoA + 0.00160004 ACP + 0.00160004 NAD + 0.00160004 NADP + 0.00160004 K+ + 0.00160004 Mg + 0.00160004 fe3 + 0.00160004 Ca2+ + 0.00160004 Cl- + 0.00160004 Co2+ + 0.00160004 Cu2+ + 0.00160004 FAD + 0.00160004 Fe2+ + 0.00160004 Mn2+ + 0.00160004 Sulfate + 0.00160004 Zn2+ + 0.00160004 Pyridoxal phosphate + 0.00160004 Riboflavin + 0.00160004 S-Adenosyl-L-methionine + 0.00160004 10-Formyltetrahydrofolate + 0.00160004 Tetrahydrofolate + 0.00160004 5-Methyltetrahydrofolate + 0.00160004 GSH + 0.00160004 Heme + 0.00160004 Siroheme + 0.00160004 Spermidine + 0.00160004 Putrescine + 0.00160004 TPP + 0.00160004 Ubiquinone-8 + 0.00160004 2-Demethylmenaquinone 8 + 0.00160004 Menaquinone 8 + 0.00160004 Calomide + 0.0248035 Stearoylcardiolipin (B. subtilis) + 0.0248035 Phosphatidylglycerol dioctadecanoyl + 0.0248035 phosphatidylethanolamine dioctadecanoyl + 0.0320793 Lauroyl-KDO2-lipid IV(A) + 0.0320793 Bactoprenyl diphosphate + 0.0320793 Peptidoglycan polymer (n subunits) + 40 ATP + 40 H2O => 0.00160004 apo-ACP + 39.9984 Phosphate + 0.00160004 Dimethylbenzimidazole + 0.00160004 Cobinamide + 0.0320793 Peptidoglycan polymer (n-1 subunits) + 40 ADP + 40 H+ + Biomass